Nitrogen cycle - Halostagnicola larsenii
KEGG pathway hlr01310
Organism: Halostagnicola larsenii (Prokaryotes > Archaea > Methanobacteriota > Halostagnicola)
Derived from the reference map by orthology, which does not show that the pathway is active here.
Class: Pathway map

This map is essentially the same as map00910 Nitrogen metabolism, but an emphasis here is how chemical compounds are transformed as a biogeochemical cycle and how different microorganisms are involved in specific transformation processes represented by KEGG module M numbers. They include: nitrogen fixation of converting atmospheric nitrogen to ammonia by diazotrophs, such as Rhizobium and Klebsiella, nitrification or oxidation of ammonia to nitrite and nitrate by denitrifying bacteria, such as Nitrosospira, denitrification or reduction of nitrate ultimately to molecular nitrogen by denitrifying bacteria, such as Pseudomonas, dissimilatory nitrate reduction from nitrate to ammonia by many bacteria including Enterobacteria, and annamox or anaerobic ammonium oxidation for conversion of nitrite and ammonium ion directly to molecular nitrogen by certain Planctomycetota. In the nitrogen cycle, eukaryotes are involved only in the energy-consuming assimilatory nitrate reduction. More details of organism groups responsible for each transformation step can be viewed from Taxonomy mapping.

Assimilatory nitrate reduction, nitrate => ammonia (module M00531, complete in this genome):
Step 1: Nitrate => Nitrite. Nitrite + Acceptor + H2O <=> Nitrate + Reduced acceptor (R00798, EC 1.7.99.-). Catalysed by assimilatory nitrate reductase catalytic subunit: HALLA_18905.
Step 2: Nitrite => Ammonia. Ammonia + 2 H2O + 6 Oxidized ferredoxin <=> Nitrite + 6 Reduced ferredoxin + 6 H+ (R00790, EC 1.7.7.1). Catalysed by ferredoxin-nitrite reductase: HALLA_05300, HALLA_18995.

Modules complete in this genome:
  Assimilatory nitrate reduction, nitrate => ammonia (M00531)
